Tyrosine, Tryptophan, and Phenylalanine Metabolism in an organism or community that the file does not name
Subsystem of GintestinalisAssemblageAWB (maureencarey/paradigm), a genome-scale metabolic model of an organism or community that the file does not name. It holds 17 reactions and 3 genes.
The model file names no subsystems; reactions are grouped by the subsystem or pathway that their identifiers have in BiGG, VMH, KEGG or MetaCyc, so a group may be only a fragment of its pathway.

- Anthranilate + 5-Phospho-alpha-D-ribose 1-diphosphate => Diphosphate + N-(5-Phospho-D-ribosyl)anthranilate in the cytosol. Anthranilate phosphoribosyltransferase (EC 2.4.2.18), no gene assigned.
- N-(5-Phospho-D-ribosyl)anthranilate => 1-(2-Carboxyphenylamino)-1-deoxy-D-ribulose 5-phosphate in the cytosol. Phosphoribosylanthranilate isomerase (irreversible) (EC 5.3.1.24), no gene assigned.
- 1-(2-Carboxyphenylamino)-1-deoxy-D-ribulose 5-phosphate + H+ => C'-(3-Indolyl)-glycerol 3-phosphate + CO2 + H2O in the cytosol. Indole-3-glycerol-phosphate synthase (EC 4.1.1.48), no gene assigned.
- C'-(3-Indolyl)-glycerol 3-phosphate + L-Serine => Glyceraldehyde 3-phosphate + H2O + L-Tryptophan in the cytosol. Tryptophan synthase (indoleglycerol phosphate) (EC 4.2.1.20), no gene assigned.
- D-Erythrose 4-phosphate + H2O + Phosphoenolpyruvate => 2-Dehydro-3-deoxy-D-arabino-heptonate 7-phosphate + Phosphate in the cytosol. 3-deoxy-D-arabino-heptulosonate 7-phosphate synthetase (EC 2.5.1.54), no gene assigned.
- 2-Dehydro-3-deoxy-D-arabino-heptonate 7-phosphate => 3-Dehydroquinate + Phosphate in the cytosol. 3-dehydroquinate synthase (EC 4.2.3.4), no gene assigned.
- 3-Dehydroquinate => 3-Dehydroshikimate + H2O in the cytosol. 3-dehydroquinate dehydratase, irreversible (EC 4.2.1.10), encoded by GL50803_11118-t26_1-p1.
- 3-Dehydroshikimate + H+ + NADPH <=> NADP+ + Shikimate in the cytosol. Shikimate dehydrogenase (EC 1.1.1.282, 1.1.1.25), no gene assigned.
- ATP + Shikimate => ADP + H+ + Shikimate 5-phosphate in the cytosol. Shikimate kinase (EC 2.7.1.71), no gene assigned.
- Phosphoenolpyruvate + Shikimate 5-phosphate <=> 5-O-(1-Carboxyvinyl)-3-phosphoshikimate + Phosphate in the cytosol. 3-phosphoshikimate 1-carboxyvinyltransferase (EC 2.5.1.19), no gene assigned.
- 5-O-(1-Carboxyvinyl)-3-phosphoshikimate => Chorismate + Phosphate in the cytosol. Chorismate synthase (EC 4.2.3.5), no gene assigned.
- Chorismate => Prephenate in the cytosol. Chorismate mutase (EC 5.4.99.5), no gene assigned.
- H+ + Prephenate => CO2 + H2O + Phenylpyruvate in the cytosol. Prephenate dehydratase (EC 4.2.1.91, 4.2.1.51), no gene assigned.
- NAD+ + Prephenate => 3-(4-Hydroxyphenyl)pyruvate + CO2 + NADH in the cytosol. Prephenate dehydrogenase (EC 1.3.1.12), no gene assigned.
- 3-(4-Hydroxyphenyl)pyruvate + L-Glutamate => 2-Oxoglutarate + L-Tyrosine in the cytosol. Tyrosine transaminase  irreversible (EC 2.6.1.9, 2.6.1.1, 2.6.1.57, 2.6.1.5), encoded by GL50803_91056-t26_1-p1.
- 2-Oxoglutarate + L-Tyrosine => 3-(4-Hydroxyphenyl)pyruvate + L-Glutamate in the cytosol. Tyrosine transaminase (EC 2.6.1.9, 2.6.1.1, 2.6.1.57, 2.6.1.5), encoded by GL50803_12150-t26_1-p1 or GL50803_91056-t26_1-p1.
- 2-Oxoglutarate + L-Phenylalanine => L-Glutamate + Phenylpyruvate in the cytosol. Phenylalanine transaminase (EC 2.6.1.5, 2.6.1.57, 2.6.1.9, 2.6.1.42, 2.6.1.58, 2.6.1.1), encoded by GL50803_12150-t26_1-p1 or GL50803_91056-t26_1-p1.

Genes: GL50803_11118-t26_1-p1, GL50803_12150-t26_1-p1, GL50803_91056-t26_1-p1